One subsystem of Generated by homology with MetaCyc database (JunGeng/Microbiota-D3), a genome-scale metabolic model of Alistipes shahii WAL 8301: 3 reactions and 3 genes.

- 3-phospho-L-serine + H2O → phosphate + L-serine in the system. 3-phospho-L-serine phosphatase;3-phosphoserine phosphatase;L-3-phosphoserine phosphatase (EC 3.1.3.3), encoded by serB [WP_044054862.1].
- 2-oxoglutarate + 3-phospho-L-serine ⇌ 3-phosphooxypyruvate + L-glutamate in the system. phosphoserine transaminase;phosphoserine aminotransferase;3-phosphoserine aminotransferase (EC 2.6.1.52), encoded by serC [WP_015546225.1].
- 3-phospho-D-glycerate + NAD+ ⇌ 3-phosphooxypyruvate + NADH + H+ in the system. D-3-phosphoglycerate dehydrogenase (EC 1.1.1.95), encoded by NQ492_RS15960 [WP_044054692.1].

Subsystem: L-serine biosynthesis I